2572075.3 (emmamglass/PATHGENN): Amino sugar and nucleotide sugar metabolism
Organism: Campylobacter jejuni
19 reactions and 20 genes.
The model file names no subsystems; reactions are grouped by the subsystem or pathway that their identifiers have in BiGG, VMH, KEGG or MetaCyc, so a group may be only a fragment of its pathway.
Identifiers like cjn:ICDCCJ07001_328 are KEGG genes, often of other species, which seem to stand in for this genome's matching genes.

- D-Glucosamine phosphate <=> D-Glucosamine1-phosphate in the cytosol. Phosphoglucosamine Mutase (EC 5.4.2.10), encoded by cjn:ICDCCJ07001_328.
- Acetyl-CoA + D-Glucosamine1-phosphate => CoA + H+ + N-Acetyl-D-glucosamine1-phosphate in the cytosol. Glucosamine-1-Phosphate N-Acetyltransferase (EC 2.3.1.157), encoded by cjl:PJ17_03970.
- N-Acetyl-D-glucosamine1-phosphate + UTP <=> PPi + UDP-N-acetylglucosamine in the cytosol. Udp-N-Acetylglucosamine Diphosphorylase (EC 2.7.7.23), encoded by cjl:PJ17_03970.
- UDP-N-acetylglucosamine => UDP-2-acetamido-2,6-dideoxy-beta-L-arabino-4-hexulose + H2O in the cytosol. Udp-N-Acetylglucosamine Hydro-Lyase (Inverting; Udp-2-Acetamido-2,6-Dideoxy-Beta-L-Arabino-Hexos-4-Ulose-Forming) (EC 4.2.1.115), encoded by samy:DB32_004138 or cje:Cj1293.
- UDP-2-acetamido-4-amino-2,4,6-trideoxy-beta-L-altrose + 2-Oxoglutarate <=> UDP-2-acetamido-2,6-dideoxy-beta-L-arabino-4-hexulose + L-Glutamate in the cytosol. Udp-4-Amino-4,6-Dideoxy-N-Acetyl-Beta-L-Altrosamine:2-Oxoglutarate Aminotransferase (EC 2.6.1.92), encoded by cje:Cj1294 or psyt:DSAG12_01861.
- UDP-L-Ara4O + L-Glutamate <=> UDP-L-Ara4N + 2-Oxoglutarate in the cytosol. rxn07474 (EC 2.6.1.87, 2.6.1.92), encoded by hpak:JT17_03390 or arg:QT11_C0001G0506.
- UDP-N-acetylglucosamine <=> UDP-N-acetyl-D-mannosamine in the cytosol. UDP-N-acetyl-D-glucosamine 2-epimerase (EC 5.1.3.14), encoded by gka:GK3126.
- UDP-N-acetylglucosamine + Phosphoenolpyruvate => UDP-N-acetylglucosamine enolpyruvate + Phosphate in the cytosol. Phosphoenolpyruvate:Udp-N-Acetyl-D-Glucosamine 1-Carboxyvinyl-Transferase (EC 2.5.1.7), encoded by cje:Cj0858c.
- UDP-MurNAc + NADP <=> UDP-N-acetylglucosamine enolpyruvate + NADPH + H+ in the cytosol. UDP-N-acetylmuramate:NADP+ oxidoreductase (EC 1.1.1.158, 1.3.1.98), encoded by cjz:M635_04090.
- UDP-MurNAc + NAD <=> NADH + H+ + UDP-N-acetylglucosamine enolpyruvate in the cytosol. UDP-N-acetylmuramate:NADP+ oxidoreductase (EC 1.1.1.158, 1.3.1.98), encoded by cjz:M635_04090.
- UDP-2-acetamido-4-amino-2,4,6-trideoxy-beta-L-altrose + Acetyl-CoA => UDP-2,4-bis(acetamido)-2,4,6-trideoxy-beta-L-altropyranose + CoA + H+ in the cytosol. acetyl-CoA:UDP-4-amino-4,6-dideoxy-N-acetyl-beta-L-altrosamine 4-N-acetyltransferase (EC 2.3.1.-, 2.3.1.202), encoded by cjj:CJJ81176_1330.
- UDP-2,4-bis(acetamido)-2,4,6-trideoxy-beta-L-altropyranose + H2O <=> 2,4-Bis(acetamido)-2,4,6-trideoxy-beta-L-altropyranose + UDP in the cytosol. UDP-2,4-bis(acetamido)-2,4,6-trideoxy-beta-L-altropyranose hydrolase (EC 3.6.1.57), encoded by cjj:CJJ81176_1329.
- Phosphoenolpyruvate + 2,4-Bis(acetamido)-2,4,6-trideoxy-beta-L-altropyranose + H2O => 5,7-Bis(acetylamino)-3,5,7,9-tetradeoxy-L-glycero-alpha-L-manno-2-nonulopyranosonic acid + Phosphate in the cytosol. phosphoenolpyruvate:2,4-bis(acetylamino)-2,4,6-trideoxy-beta-L-altropyranose transferase (phosphate-hydrolysing, 2,7-acetylamino-transfering, 2-carboxy-2-oxoethyl-forming) (EC 2.5.1.97), encoded by cjr:CJE1512.
- CTP + 5,7-Bis(acetylamino)-3,5,7,9-tetradeoxy-L-glycero-alpha-L-manno-2-nonulopyranosonic acid => CMP-5,7-diacetamido-3,5,7,9-tetradeoxy-L-glycero-alpha-L-manno-non-2-ulopyranosonate + PPi + H+ in the cytosol. CTP:pseudaminate cytidylyltransferase (EC 2.7.7.81), encoded by cje:Cj1311.
- N-Acetyl-D-mannosamine + H2O + Phosphoenolpyruvate => 5-acetamido-3,5-dideoxy-D-glycero-beta-D-galacto-non-2-ulopyranosonate + Phosphate in the cytosol. phosphoenolpyruvate:N-acetyl-D-mannosamine C-(1-carboxyvinyl)transferase (phosphate-hydrolysing, 2-carboxy-2-oxoethyl-forming) (EC 2.5.1.56), encoded by esl:O3K_09230 or cjw:PJ18_05655.
- 5-acetamido-3,5-dideoxy-D-glycero-beta-D-galacto-non-2-ulopyranosonate + CTP => CMP-N-acetylneuraminate + PPi + H+ in the cytosol. CTP:N-acetylneuraminate cytidylyltransferase (EC 2.7.7.43), encoded by cji:CJSA_1085 or cje:Cj1143.
- N-Acetylmannosamine 6-phosphate + H2O + Phosphoenolpyruvate => N-Acetylneuraminate 9-phosphate + Phosphate in the cytosol. Phosphoenolpyruvate:N-Acetyl-D-Mannosamine-6-Phosphate C-(1-Carboxyvinyl)Transferase (Phosphate-Hydrolysing, 2-Carboxy-2-Oxoethyl-Forming) (EC 2.5.1.56, 2.5.1.57), encoded by esl:O3K_09230 or cjw:PJ18_05655.
- NeuNGc + CTP => CMP-NeuNGc + PPi + H+ in the cytosol. Ctp:N-Glycoloylneuraminate Cytidylyltransferase (EC 2.7.7.43), encoded by cji:CJSA_1085 or cje:Cj1143.
- Chitobiose + H2O <=> 2 N-Acetyl-beta-D-glucosamine in the cytosol. chitobiose N-acetylglucosaminohydrolase (EC 3.2.1.52), encoded by gdj:Gdia_1396.